A KEGG organism pathway
Organism: Candidatus Blochmanniella pennsylvanica (Prokaryotes > Bacteria > Enterobacteria > Blochmanniella)
The steps and any description are KEGG's general ones. This genome's genes are matched to them by orthology.

[Reaction sequence 1]
1. Pyruvate => (S)-2-Acetolactate. (S)-2-Acetolactate + CO2 <=> 2 Pyruvate (R00226, EC 2.2.1.6). Catalysed by acetolactate synthase I/II/III large subunit: ilvG (BPEN_614); acetolactate synthase II small subunit: ilvM (BPEN_613).
2. (S)-2-Acetolactate <=> 3-Hydroxy-3-methyl-2-oxobutanoic acid (R05071, EC 1.1.1.86). Catalysed by ketol-acid reductoisomerase: ilvC (BPEN_609).
3. 3-Hydroxy-3-methyl-2-oxobutanoic acid => (R)-2,3-Dihydroxy-3-methylbutanoate. (R)-2,3-Dihydroxy-3-methylbutanoate + NADP+ <=> 3-Hydroxy-3-methyl-2-oxobutanoic acid + NADPH + H+ (R04440, EC 1.1.1.86). Catalysed by ketol-acid reductoisomerase: ilvC.
Alternative to steps 2-3: (S)-2-Acetolactate => (R)-2,3-Dihydroxy-3-methylbutanoate. (R)-2,3-Dihydroxy-3-methylbutanoate + NADP+ <=> (S)-2-Acetolactate + NADPH + H+ (R04439, EC 1.1.1.86). Catalysed by ketol-acid reductoisomerase: ilvC.
4. (R)-2,3-Dihydroxy-3-methylbutanoate => 3-Methyl-2-oxobutanoic acid. (R)-2,3-Dihydroxy-3-methylbutanoate <=> 3-Methyl-2-oxobutanoic acid + H2O (R04441, EC 4.2.1.9). Catalysed by dihydroxy-acid dehydratase: ilvD (BPEN_611).
5. 3-Methyl-2-oxobutanoic acid <=> L-Valine. L-Valine + 2-Oxoglutarate <=> 3-Methyl-2-oxobutanoic acid + L-Glutamate (R01214, EC 2.6.1.42). Catalysed by branched-chain amino acid aminotransferase: ilvE (BPEN_612).
6. New starting compound: 2-Oxobutanoate => (S)-2-Aceto-2-hydroxybutanoate. Pyruvate + 2-Oxobutanoate <=> (S)-2-Aceto-2-hydroxybutanoate + CO2 (R08648, EC 2.2.1.6). Catalysed by acetolactate synthase I/II/III large subunit: ilvG; acetolactate synthase II small subunit: ilvM.
7. (S)-2-Aceto-2-hydroxybutanoate <=> (R)-3-Hydroxy-3-methyl-2-oxopentanoate (R05069, EC 1.1.1.86). Catalysed by ketol-acid reductoisomerase: ilvC.
8. (R)-3-Hydroxy-3-methyl-2-oxopentanoate => (R)-2,3-Dihydroxy-3-methylpentanoate. (R)-2,3-Dihydroxy-3-methylpentanoate + NADP+ <=> (R)-3-Hydroxy-3-methyl-2-oxopentanoate + NADPH + H+ (R05068, EC 1.1.1.86). Catalysed by ketol-acid reductoisomerase: ilvC.
9. (R)-2,3-Dihydroxy-3-methylpentanoate => (S)-3-Methyl-2-oxopentanoic acid. (R)-2,3-Dihydroxy-3-methylpentanoate <=> (S)-3-Methyl-2-oxopentanoic acid + H2O (R05070, EC 4.2.1.9). Catalysed by dihydroxy-acid dehydratase: ilvD.
10. (S)-3-Methyl-2-oxopentanoic acid <=> L-Isoleucine. L-Isoleucine + 2-Oxoglutarate <=> (S)-3-Methyl-2-oxopentanoic acid + L-Glutamate (R02199, EC 2.6.1.42). Catalysed by branched-chain amino acid aminotransferase: ilvE.

[Reaction sequence 2]
1. 3-Methyl-2-oxobutanoic acid + Acetyl-CoA => alpha-Isopropylmalate. alpha-Isopropylmalate + CoA <=> Acetyl-CoA + 3-Methyl-2-oxobutanoic acid + H2O (R01213, EC 2.3.3.13). Catalysed by 2-isopropylmalate synthase: leuA (BPEN_137).
2. alpha-Isopropylmalate => (2R,3S)-3-Isopropylmalate. alpha-Isopropylmalate <=> 2-Isopropylmaleate + H2O (R03968, EC 4.2.1.33). Catalysed by 3-isopropylmalate/(R)-2-methylmalate dehydratase large subunit: leuC (BPEN_135); 3-isopropylmalate/(R)-2-methylmalate dehydratase small subunit: leuD (BPEN_134). Then: (2R,3S)-3-Isopropylmalate <=> 2-Isopropylmaleate + H2O (R04001, EC 4.2.1.33). Catalysed by 3-isopropylmalate/(R)-2-methylmalate dehydratase large subunit: leuC; 3-isopropylmalate/(R)-2-methylmalate dehydratase small subunit: leuD.
3. (2R,3S)-3-Isopropylmalate => 4-Methyl-2-oxopentanoate. (2R,3S)-3-Isopropylmalate + NAD+ <=> (2S)-2-Isopropyl-3-oxosuccinate + NADH + H+ (R04426, EC 1.1.1.85). Catalysed by 3-isopropylmalate dehydrogenase: leuB (BPEN_136). Then: 4-Methyl-2-oxopentanoate + CO2 <=> (2S)-2-Isopropyl-3-oxosuccinate (R01652). Non-enzymatic.

[Reaction sequence 3 (genes listed for only part of it)]
1. Pyruvate => (R)-2-Methylmalate. Reaction R07399. No gene is listed for this step.
2. (R)-2-Methylmalate => 2-Methylmaleate. (R)-2-Methylmalate <=> 2-Methylmaleate + H2O (R03896, EC 4.2.1.35). Catalysed by 3-isopropylmalate/(R)-2-methylmalate dehydratase large subunit: leuC; 3-isopropylmalate/(R)-2-methylmalate dehydratase small subunit: leuD.
3. 2-Methylmaleate => D-erythro-3-Methylmalate. 2-Methylmaleate + H2O <=> D-erythro-3-Methylmalate (R03898, EC 4.2.1.35). Catalysed by 3-isopropylmalate/(R)-2-methylmalate dehydratase large subunit: leuC; 3-isopropylmalate/(R)-2-methylmalate dehydratase small subunit: leuD.
4. D-erythro-3-Methylmalate => 2-Oxobutanoate. 2-Oxobutanoate + CO2 + NADH + H+ <=> D-erythro-3-Methylmalate + NAD+ (R00994, EC 1.1.1.85). Catalysed by 3-isopropylmalate dehydrogenase: leuB.

[Further reactions]
4-Phospho-L-aspartate => L-Aspartate 4-semialdehyde. L-Aspartate 4-semialdehyde + Orthophosphate + NADP+ <=> 4-Phospho-L-aspartate + NADPH + H+ (R02291, EC 1.2.1.11). Catalysed by aspartate-semialdehyde dehydrogenase: asd (BPEN_594).
Links 2-Oxoglutarate + L-Phenylalanine and L-Glutamate + Phenylpyruvate. L-Phenylalanine + 2-Oxoglutarate <=> Phenylpyruvate + L-Glutamate (R00694, EC 2.6.1.1). Catalysed by aspartate aminotransferase: aspC (BPEN_434).
Links 2-Oxoglutarate + L-Tyrosine and L-Glutamate + 3-(4-Hydroxyphenyl)pyruvate. L-Tyrosine + 2-Oxoglutarate <=> 3-(4-Hydroxyphenyl)pyruvate + L-Glutamate (R00734, EC 2.6.1.1). Catalysed by aspartate aminotransferase: aspC.
2-Oxoglutarate => Succinyl-CoA. 2-Oxoglutarate + CoA + NAD+ <=> Succinyl-CoA + CO2 + NADH + H+ (R08549, EC 1.2.1.105). Catalysed by 2-oxoglutarate dehydrogenase E1 component: sucA (BPEN_341); dihydrolipoyl dehydrogenase: lpdA (BPEN_156); 2-oxoglutarate dehydrogenase E2 component (dihydrolipoamide succinyltransferase): sucB (BPEN_342).
2-Oxoadipate => Glutaryl-CoA. 2-Oxoadipate + CoA + NAD+ <=> Glutaryl-CoA + CO2 + NADH + H+ (R01933, EC 1.2.1.-). Catalysed by dihydrolipoyl dehydrogenase: lpdA; 2-oxoglutarate dehydrogenase E2 component (dihydrolipoamide succinyltransferase): sucB.
Pyruvate => Acetyl-CoA. Pyruvate + CoA + NAD+ <=> Acetyl-CoA + CO2 + NADH + H+ (R00209, EC 1.2.1.104). Catalysed by pyruvate dehydrogenase E1 component: aceE (BPEN_158); dihydrolipoyl dehydrogenase: lpdA; pyruvate dehydrogenase E2 component (dihydrolipoyllysine-residue acetyltransferase): aceF (BPEN_157).
3-Methyl-2-oxobutanoic acid => 2-Methylpropanoyl-CoA. 3-Methyl-2-oxobutanoic acid + CoA + NAD+ <=> 2-Methylpropanoyl-CoA + CO2 + NADH + H+ (R01210, EC 1.2.1.25). Catalysed by dihydrolipoyl dehydrogenase: lpdA.
2-Oxobutanoate <=> (S)-2-Aminobutanoate. (S)-2-Aminobutanoate + 2-Oxoglutarate <=> 2-Oxobutanoate + L-Glutamate (R10991, EC 2.6.1.42). Catalysed by branched-chain amino acid aminotransferase: ilvE.
(S)-3-Methyl-2-oxopentanoic acid => (S)-2-Methylbutanoyl-CoA. (S)-3-Methyl-2-oxopentanoic acid + CoA + NAD+ <=> (S)-2-Methylbutanoyl-CoA + CO2 + NADH + H+ (R03171, EC 1.2.1.25). Catalysed by dihydrolipoyl dehydrogenase: lpdA.
Oxaloacetate <=> L-Aspartate. L-Aspartate + 2-Oxoglutarate <=> Oxaloacetate + L-Glutamate (R00355, EC 2.6.1.1). Catalysed by aspartate aminotransferase: aspC.
alpha-Isopropylmalate => (2R,3S)-3-Isopropylmalate. (2R,3S)-3-Isopropylmalate <=> alpha-Isopropylmalate (R10170, EC 4.2.1.33). Catalysed by 3-isopropylmalate/(R)-2-methylmalate dehydratase large subunit: leuC; 3-isopropylmalate/(R)-2-methylmalate dehydratase small subunit: leuD.
(2R,3S)-3-Isopropylmalate => 4-Methyl-2-oxopentanoate. (2R,3S)-3-Isopropylmalate + NAD+ <=> 4-Methyl-2-oxopentanoate + CO2 + NADH + H+ (R10052, EC 1.1.1.85). Catalysed by 3-isopropylmalate dehydrogenase: leuB.
4-Methyl-2-oxopentanoate <=> L-Leucine. L-Leucine + 2-Oxoglutarate <=> 4-Methyl-2-oxopentanoate + L-Glutamate (R01090, EC 2.6.1.42). Catalysed by branched-chain amino acid aminotransferase: ilvE.
4-Methyl-2-oxopentanoate => 3-Methylbutanoyl-CoA. 4-Methyl-2-oxopentanoate + CoA + NAD+ <=> 3-Methylbutanoyl-CoA + CO2 + NADH + H+ (R01651, EC 1.2.1.25). Catalysed by dihydrolipoyl dehydrogenase: lpdA.
2-(2'-Methylthio)ethylmalic acid <=> 3-(2'-Methylthio)ethylmalic acid (R08620, EC 4.2.1.170). Catalysed by 3-isopropylmalate/(R)-2-methylmalate dehydratase large subunit: leuC.
Links 2-Oxo-5-methylthiopentanoic acid and Homomethionine. 2-Oxo-5-methylthiopentanoic acid + L-Amino acid <=> Homomethionine + 2-Oxo acid (R08622, EC 2.6.1.-). Catalysed by branched-chain amino acid aminotransferase: ilvE.
2-(3'-Methylthio)propylmalic acid <=> 3-(3'-Methylthio)propylmalic acid (R08624, EC 4.2.1.170). Catalysed by 3-isopropylmalate/(R)-2-methylmalate dehydratase large subunit: leuC.
Links 2-Oxo-6-methylthiohexanoic acid and Dihomomethionine. 2-Oxo-6-methylthiohexanoic acid + L-Amino acid <=> Dihomomethionine + 2-Oxo acid (R08626, EC 2.6.1.-). Catalysed by branched-chain amino acid aminotransferase: ilvE.
2-(4'-Methylthio)butylmalic acid <=> 3-(4'-Methylthio)butylmalic acid (R08628, EC 4.2.1.170). Catalysed by 3-isopropylmalate/(R)-2-methylmalate dehydratase large subunit: leuC.
2-(5'-Methylthio)pentylmalic acid <=> 3-(5'-Methylthio)pentylmalic acid (R08634, EC 4.2.1.170). Catalysed by 3-isopropylmalate/(R)-2-methylmalate dehydratase large subunit: leuC.
2-(6'-Methylthio)hexylmalic acid <=> 3-(6'-Methylthio)hexylmalic acid (R08641, EC 4.2.1.170). Catalysed by 3-isopropylmalate/(R)-2-methylmalate dehydratase large subunit: leuC.
2-(7'-Methylthio)heptylmalic acid <=> 3-(7'-Methylthio)heptylmalic acid (R08645, EC 4.2.1.170). Catalysed by 3-isopropylmalate/(R)-2-methylmalate dehydratase large subunit: leuC.

This pathway is 2-Oxocarboxylic acid metabolism - Candidatus Blochmanniella pennsylvanica.
KEGG pathway bpn01210
Class: Pathway map

[Modules complete in this genome]
Valine/isoleucine biosynthesis, pyruvate => valine / 2-oxobutanoate => isoleucine (M00019)
Citrate cycle, second carbon oxidation, 2-oxoglutarate => oxaloacetate (M00011)
Leucine biosynthesis, 2-oxoisovalerate => 2-oxoisocaproate (M00432)
Pyruvate oxidation, pyruvate => acetyl-CoA (M00307)
